One subsystem of Path2Models BMID000000140331, a genome-scale metabolic model of Streptobacillus moniliformis (strain ATCC 14647 / DSM 12112 / NCTC 10651 / 9901): 5 reactions and 3 genes.
The model assigns no subsystems; reactions are grouped by the KEGG pathway of their KEGG reaction, so a group may be only a fragment of its pathway. Arrows are two-way because the pipeline did not curate directions.

1. 5,10-Methylenetetrahydrofolate:glycine hydroxymethyltransferase, EC 2.1.2.1
   (6R)-5,10-methylenetetrahydrofolate + H2O + glycine ⇌ L-serine + (6S)-5,6,7,8-tetrahydrofolate  (intracellular)

2. RXN-5341.c, EC 3.2.1.21
   H2O + linamarin ⇌ beta-D-glucose + 2-hydroxy-2-methylpropanenitrile  (intracellular)
   Genes: MetaCyc_GHY8_205_MONOMER

3. RXN-9674.c, EC 3.2.1.21
   beta-D-glucose + (2R)-2-hydroxy-2-methylbutanenitrile ⇌ lotaustralin + H2O  (intracellular)
   Genes: MetaCyc_GHY8_205_MONOMER

4. L-aspartate:ammonia ligase (AMP-forming), EC 6.3.1.1, 6.3.5.4
   H(+) + diphosphate(3-) + AMP + L-asparagine zwitterion ⇌ NH4(+) + ATP + L-aspartate(1-)  (intracellular)
   Genes: asnA [Smon_0946] or MetaCyc_GHY8_976_MONOMER

5. L-Asparagine amidohydrolase, EC 3.5.1.1, 3.5.1.38, 3.5.5.4
   NH4(+) + L-aspartate(1-) ⇌ L-asparagine zwitterion + H2O  (intracellular)
   Genes: asnA [Smon_0946]

Subsystem: Cyanoamino acid metabolism